One subsystem of Lactobacillus plantarum strain RI-029 (Tjmoutinho/Lactobacillus), a genome-scale metabolic model of Lactiplantibacillus plantarum: 3 reactions and 3 genes.
The model file names no subsystems; reactions are grouped by the subsystem or pathway that their identifiers have in BiGG, VMH, KEGG or MetaCyc, so a group may be only a fragment of its pathway.

- L-Glutamate <-> D-Glutamate in the cytosol. glutamate racemase (EC 5.1.1.3), encoded by 1590_._624_._peg_._226 or 1590_._624_._peg_._1163.
- ATP + D-Glutamate + UDP-N-acetylmuramoyl-L-alanine -> ADP + Phosphate + H+ + UDP-N-acetylmuramoyl-L-alanyl-D-glutamate in the cytosol. UDP-N-acetylmuramoyl-L-alanine:D-glutamate ligase(ADP-forming) (EC 6.3.2.9), encoded by 1590_._624_._peg_._1153.
- ATP + L-Alanine + UDP-MurNAc -> ADP + Phosphate + H+ + UDP-N-acetylmuramoyl-L-alanine in the cytosol. UDP-N-acetylmuramate:L-alanine ligase (ADP-forming) (EC 6.3.2.8), no gene assigned.

Subsystem: D-Glutamine and D-glutamate metabolism